1282.4634 (emmamglass/Bacterial_Pathogens_GENRE_Database): Aminobenzoate degradation
Organism: Staphylococcus epidermidis
6 reactions and 7 genes.
The model file names no subsystems; reactions are grouped by the subsystem or pathway that their identifiers have in BiGG, VMH, KEGG or MetaCyc, so a group may be only a fragment of its pathway.
Identifiers like pstg:E8M01_18255 are KEGG genes, often of other species, which seem to stand in for this genome's matching genes.

1. vanillin:NAD oxidoreductase (rxn03969_c), EC 1.2.1.67
   Vanillin + H2O + NAD <=> Vanillate + NADH + 2 H+  (cytosol)
   Genes: pstg:E8M01_18255

2. vanillate:oxygen oxidoreductase (demethylating) (rxn03586_c), EC 1.14.13.82
   NADH + O2 + H+ + Vanillate => Protocatechuate + H2O + NAD + Formaldehyde  (cytosol)
   Genes: bced:DM42_5544

3. Acylamide aminohydrolase (rxn03869_c), EC 3.5.1.4
   Benzamide + H2O => NH3 + Benzoate  (cytosol)
   Genes: vei:Veis_0353 or lagg:B0E33_10030

4. 4-Nitrophenylphosphatase (rxn27618_c), EC 3.1.3.1, 3.1.3.2, 3.1.3.41
   4-Nitrophenyl phosphate + H2O <=> PNP + Phosphate  (cytosol)
   Genes: sep:SE0621

5. Benzoyl phosphate phosphohydrolase (rxn01034_c), EC 3.6.1.7
   Benzoyl phosphate + H2O => Phosphate + H+ + Benzoate  (cytosol)
   Genes: ser:SERP0974

6. rxn07541 (rxn07541_c), EC 1.7.1.-
   o-Nitrobenzoate + 2 NADPH + 2 H+ <=> o-Hydroxylaminobenzoate + H2O + 2 NADP  (cytosol)
   Genes: ag:BAF56676